# Cardiolipin Biosynthesis CL(14:0/a-17:0/a-17:0/i-24:0) (SMP0277201)

Organism: Mus musculus
Category: Metabolite Pathway / Metabolic

## Description
Cardiolipin (CL) is an important component of the inner mitochondrial membrane where it constitutes about 20% of the total lipid composition. It is essential for the optimal function of numerous enzymes that are involved in mitochondrial energy metabolism (Wikipedia). Cardiolipin biosynthesis occurs mainly in the mitochondria, but there also exists an alternative synthesis route for CDP-diacylglycerol that takes place in the endoplasmic reticulum. This second route may supplement this pathway. All membrane-localized enzymes are coloured dark green in the image. First, dihydroxyacetone phosphate (or glycerone phosphate) from glycolysis is used by the cytosolic enzyme glycerol-3-phosphate dehydrogenase [NAD(+)] to synthesize sn-glycerol 3-phosphate. Second, the mitochondrial outer membrane enzyme glycerol-3-phosphate acyltransferase esterifies an acyl-group to the sn-1 position of sn-glycerol 3-phosphate to form 1-acyl-sn-glycerol 3-phosphate (lysophosphatidic acid or LPA). Third, the enzyme 1-acyl-sn-glycerol-3-phosphate acyltransferase converts LPA into phosphatidic acid (PA or 1,2-diacyl-sn-glycerol 3-phosphate) by esterifying an acyl-group to the sn-2 position of the glycerol backbone. PA is then transferred to the inner mitochondrial membrane to continue cardiolipin synthesis. Fourth, magnesium-dependent phosphatidate cytidylyltransferase catalyzes the conversion of PA into CDP-diacylglycerol. Fifth, CDP-diacylglycerol--glycerol-3-phosphate 3-phosphatidyltransferase synthesizes phosphatidylglycerophosphate (PGP). Sixth, phosphatidylglycerophosphatase and protein-tyrosine phosphatase dephosphorylates PGP to form phosphatidylglycerol (PG). Last, cardiolipin synthase catalyzes the synthesis of cardiolipin by transferring a phosphatidyl group from a second CDP-diacylglycerol to PG. It requires a divalent metal cation cofactor.

## References
PMID 3027100, PMID 3755721, PMID 3015943, PMID 1721057, PMID 16682971, PMID 16141072